AGORA2 Escherichia sp TW09308: Citric acid cycle
Organism: Escherichia sp TW09308
24 reactions and 26 genes.

1. aconitase (half-reaction A, Citrate hydro-lyase), EC 4.2.1.3
   Citrate <-> cis-Aconitate + H2O  (cytosol)
   Genes: ESM_RS0110835 or (ESM_RS0109480 and ESM_RS0109480)

2. aconitase (half-reaction B, Isocitrate hydro-lyase), EC 4.2.1.3
   cis-Aconitate + H2O <-> Isocitrate  (cytosol)
   Genes: ESM_RS0110835 or (ESM_RS0109480 and ESM_RS0109480)

3. isocitrate dehydrogenase NAD irreversible
   Isocitrate + NAD+ -> 2-Oxoglutarate + CO2 + NADH  (cytosol)

4. isocitrate dehydrogenase (NADP), EC 1.1.1.42
   Isocitrate + NADP+ <-> 2-Oxoglutarate + CO2 + NADPH  (cytosol)

5. 2-oxoglutarate dehydrogenase, EC 1.2.4.2
   2-Oxoglutarate + H+ + Thiamine diphosphate -> 3-Carboxy-1-hydroxypropyl-ThPP + CO2  (cytosol)
   Genes: ESM_RS0106725

6. 3-Carboxy-1-hydroxypropyl-ThPP:lipoamide, EC 1.2.4.2
   3-Carboxy-1-hydroxypropyl-ThPP + lipoamide <-> S-Succinyldihydrolipoamide + Thiamine diphosphate  (cytosol)
   Genes: ESM_RS0106725

7. Isocitrate lyase, EC 4.1.3.1
   Isocitrate -> glyoxylate + Succinate  (cytosol)
   Genes: ESM_RS0119930

8. succinate dehydrogenase, EC 1.3.5.2
   FAD + Succinate <-> FADH2 + Fumarate  (cytosol)
   Genes: ESM_RS0106705 or ESM_RS0106710 or (unknown gene and (ESM_RS0106720 or ESM_RS0103190) and (ESM_RS0106715 or ESM_RS0118105)) or ESM_RS0103180 or ESM_RS0103185

9. fumarate reductase, EC 1.3.99.1
   Fumarate + Menaquinol 8 -> Menaquinone 8 + Succinate  (cytosol)
   Genes: (ESM_RS0106715 or ESM_RS0118105) or (ESM_RS0103180 and ESM_RS0103185 and ESM_RS0106705 and unknown gene and ESM_RS0106710 and unknown gene) or ((ESM_RS0106715 or ESM_RS0118105) and (ESM_RS0103190 or ESM_RS0106720))

10. Malate dehydrogenase (menaquinone 8 as acceptor), EC 1.1.5.4
   L-malate + Menaquinone 8 -> Menaquinol 8 + Oxaloacetate  (cytosol)
   Genes: ESM_RS0105720

11. Malate Dehydrogenase, EC 1.1.1.299, 1.1.1.37
   L-malate + NAD+ <-> H+ + NADH + Oxaloacetate  (cytosol)
   Genes: ESM_RS0108270

12. Oxaloacetate synthase, reversible, EC 2.3.3.1, 2.3.3.3, 4.1.3.7
   Citrate + CoA + H+ <-> Acetyl-CoA + H2O + Oxaloacetate  (cytosol)
   Genes: ESM_RS0106700

13. phosphoenolpyruvate carboxykinase, EC 4.1.1.49
   ATP + Oxaloacetate -> ADP + CO2 + Phosphoenolpyruvate  (cytosol)

14. succinate dehydrogenase (irreversible), EC 1.3.5.2
   Ubiquinone-8 + Succinate -> Fumarate + Ubiquinol-8  (cytosol)
   Genes: (ESM_RS0106715 or ESM_RS0118105) or (ESM_RS0103180 and ESM_RS0103185 and ESM_RS0106705 and unknown genes and ESM_RS0106710) or ((ESM_RS0118105 or ESM_RS0106715) and (ESM_RS0106720 or ESM_RS0103190))

15. fumarate reductase, EC 1.3.99.1
   2-Demethylmenaquinol 8 + Fumarate -> 2-Demethylmenaquinone 8 + Succinate  (cytosol)
   Genes: (ESM_RS0106715 or ESM_RS0118105) or (ESM_RS0106710 and unknown genes and ESM_RS0106705 and ESM_RS0103180 and ESM_RS0103185) or ((ESM_RS0106715 or ESM_RS0118105) and (ESM_RS0106720 or ESM_RS0103190))

16. succinyl-CoA synthetase (ADP-forming), EC 6.2.1.5
   ATP + CoA + Succinate <-> ADP + phosphate + Succinyl-CoA  (cytosol)
   Genes: ESM_RS0106450 and ESM_RS0106455

17. succinyl-CoA:enzyme N6-(dihydrolipoyl)lysine S-succinyltransferase, irreversible
   dihydrolipoamide + Succinyl-CoA -> S-Succinyldihydrolipoamide + CoA  (cytosol)
   Genes: ESM_RS0106730

18. fumarate reductase, EC 1.3.99.1
   Fumarate + Ubiquinol-8 -> Ubiquinone-8 + Succinate  (cytosol)

19. Fumarase, EC 4.2.1.2
   Fumarate + H2O <-> L-malate  (cytosol)
   Genes: ESM_RS0101755 or ESM_RS0106495 or ESM_RS0103020 or ESM_RS0101750

20. (S)-Malate:FAD oxidoreductase, irreversible
   FAD + L-malate -> FADH2 + Oxaloacetate  (cytosol)
   Genes: ESM_RS0105720

21. Malate dehydrogenase (ubiquinone 8 as acceptor), EC 1.1.5.4
   L-malate + Ubiquinone-8 -> Oxaloacetate + Ubiquinol-8  (cytosol)
   Genes: ESM_RS0105720

22. malic enzyme (NAD), EC 1.1.1.38
   L-malate + NAD+ -> CO2 + NADH + Pyruvate  (cytosol)
   Genes: ESM_RS0103665

23. Citrate Lyase, EC 4.1.3.6
   Citrate -> Acetate + Oxaloacetate  (cytosol)
   Genes: ESM_RS0121070 or ESM_RS0121065 or ESM_RS0121075

24. succinate dehyrdogenase, EC 1.3.99.1
   FADH2 + Ubiquinone-8 <-> FAD + Ubiquinol-8  (cytosol)
   Genes: ((ESM_RS0103190 or ESM_RS0106720) and (ESM_RS0118105 or ESM_RS0106715)) or ESM_RS0106705 or ESM_RS0106710